SRR9220777.asm1 (Gibbons-Lab/2021_microbiome_course_data): Cofactor and Prosthetic Group Metabolism
Organism: an organism or community that the file does not name
17 reactions and 17 genes.
The model file names no subsystems; reactions are grouped by the subsystem or pathway that their identifiers have in BiGG, VMH, KEGG or MetaCyc, so a group may be only a fragment of its pathway.

1. Alkaline phosphatase (Dihydroneopterin) (AKP1_2)
   2-Amino-4-hydroxy-6-(erythro-1,2,3-trihydroxypropyl)dihydropteridine triphosphate + 3 H2O -> Dihydroneopterin + 2 H+ + 3 Phosphate  (cytosol)
   Genes: k141_17_21

2. 4-(cytidine 5'-diphospho)-2-C-methyl-D-erythritol kinase (CDPMEK_1)
   4-(cytidine 5'-diphospho)-2-C-methyl-D-erythritol + ATP -> 2-phospho-4-(cytidine 5'-diphospho)-2-C-methyl-D-erythritol + ADP + H+  (cytosol)
   Genes: k141_26_12

3. Dephospho-CoA kinase (DPCOAK_1)
   ATP + Dephospho-CoA -> ADP + CoA + H+  (cytosol)
   Genes: k141_15_309

4. ATP:GTP 3'-diphosphotransferase (GTPDPK_1), EC 2.7.6.5
   ATP + GTP -> AMP + Guanosine 3'-diphosphate 5'-triphosphate + H+  (cytosol)
   Genes: k141_14_16 or k141_16_18

5. Hydroxymethylpyrimidine kinase (ATP) (HMPK1_1)
   4-Amino-5-hydroxymethyl-2-methylpyrimidine + ATP -> 4-Amino-2-methyl-5-phosphomethylpyrimidine + ADP + H+  (cytosol)
   Genes: k141_14_137

6. Lipoate-ATP adenylate transferase (LIPATPT_2)
   ATP + H+ + Lipoate -> Lipoyl-AMP + Diphosphate  (cytosol)
   Genes: k141_18_41

7. NAD kinase (NADK_1)
   ATP + NAD+ -> ADP + NADP+ + H+  (cytosol)
   Genes: k141_12_26

8. Phosphopantothenate-cysteine ligase (PPNCL2_1)
   D-4'-Phosphopantothenate + CTP + L-Cysteine -> N-((R)-4-Phosphopantothenoyl)-L-cysteine + CMP + Diphosphate + H+  (cytosol)
   Genes: k141_15_531

9. Pyridoxal kinase (PYDXK_1)
   ATP + Pyridoxal -> ADP + Pyridoxal 5'-phosphate + H+  (cytosol)
   Genes: k141_14_137

10. Riboflavin kinase (RBFK_1)
   ATP + Riboflavin C17H20N4O6 -> ADP + FMN C17H19N4O9P + H+  (cytosol)
   Genes: k141_21_112

11. FMN adenylyltransferase (FMNAT_1)
   ATP + FMN C17H19N4O9P + H+ -> FAD + Diphosphate  (cytosol)
   Genes: k141_21_112

12. Staphyloferrin A Mediated Iron Acquisition (SMIA1)
   Fe2+ + Staphyloferrin A <-> Iron bound extracellular staphyloferrin A  (extracellular space)
   Genes: k141_15_313

13. Staphyloferrin B Mediated Iron Acquisition (SMIB1)
   Fe2+ + Staphyloferrin B <-> Iron bound extracellular staphyloferrin B  (extracellular space)
   Genes: k141_15_313

14. Hydrogen peroxide reductase (thioredoxin) (THIORDXi), EC 1.11.1.15, 1.11.1.16
   Hydrogen peroxide + Reduced thioredoxin -> 2 H2O + Oxidized thioredoxin  (cytosol)
   Genes: k141_12_15 or k141_13_32 or k141_18_50 or (k141_13_31 and k141_13_32) or (k141_13_32 and k141_18_50)

15. Glycine-cleavage complex (GCCa_1)
   GcvH N6-(lipoyl)lysine + Glycine + H+ -> CO2 + S-Aminomethyldihydrolipoylprotein (gcvH)  (cytosol)
   Genes: k141_18_46

16. Glycine cleavage complex (GCCb_1)
   S-Aminomethyldihydrolipoylprotein (gcvH) + 5,6,7,8-Tetrahydrofolate -> Dihydrolipolprotein (gcvH) + 5,10-Methylenetetrahydrofolate + Ammonium  (cytosol)
   Genes: k141_18_46

17. Glycine-cleavage complex (GCCc_1)
   Dihydrolipolprotein (gcvH) + NAD+ <-> GcvH N6-(lipoyl)lysine + H+ + NADH  (cytosol)
   Genes: k141_12_57 and k141_18_46

Genes: k141_17_21, k141_26_12, k141_15_309, k141_21_112, k141_18_46, k141_12_57, k141_14_16, k141_16_18, k141_14_137, k141_18_41, k141_12_26, k141_15_531, k141_15_313, k141_12_15, k141_13_32, k141_18_50, k141_13_31